One subsystem of AGORA 1.03 Bifidobacterium animalis lactis AD011, a genome-scale metabolic model of Bifidobacterium animalis lactis AD011: 6 reactions and 5 genes.

reaction | equation | compartment | EC | gene rule | PMID
Ferroxidase | 4 Fe2+ + 4 H+ + O2 -> 4 Fe3+ + 2 H2O | cytosol | 1.16.3.1 | 442563.3.peg.51 | -
GTP diphosphokinase | ATP + GTP -> AMP + Guanosine 3-diphosphate 5-triphosphate + H+ | cytosol | 2.7.6.5 | 442563.3.peg.998 | -
5-Nucleotidase (dTMP) | H2O + NMN -> phosphate + N-Ribosylnicotinamide | cytosol | 3.1.3.35, 3.1.3.5, 3.1.3.89 | 442563.3.peg.468 | -
Riboflavin Kinase | ATP + Riboflavin -> ADP + FMN + H+ | cytosol | 2.7.1.26 | 442563.3.peg.420 | -
FMN Adenylyltransferase | ATP + FMN + H+ -> FAD + Diphosphate | cytosol | 2.7.7.2 | 442563.3.peg.420 | -
FMN reductase | FMN + H+ + NADPH -> Reduced FMN + NADP+ | cytosol | 1.5.1.-, 1.5.1.38, 1.5.1.39 | 442563.3.peg.729 | -

Genes: 442563.3.peg.51, 442563.3.peg.420, 442563.3.peg.729, 442563.3.peg.998, 442563.3.peg.468

Subsystem: Vitamin B2 metabolism